CoA synthesis in Streptococcus mitis SK321
Subsystem of AGORA2 Streptococcus mitis SK321, a genome-scale metabolic model of Streptococcus mitis SK321, version 2.01. It holds 12 reactions and 11 genes.

1. acyl-carrier protein synthase, EC 2.7.8.7
   apoprotein + Coenzyme A => acyl carrier protein + proton + adenosine 3,5-bismonophosphate(4-)  (cytosol)
   Genes: SMSK321_RS07920

2. ATP:Pantothenate 4-Phosphotransferase, EC 2.7.1.33
   ATP + pantetheine <=> ADP + proton + Pantetheine 4-phosphate  (cytosol)
   Genes: 585202.3.352_7.peg

3. Phosphopantetheine Adenylyltransferase (Ec 2.7.7.3)
   ATP + proton + Pantetheine 4-phosphate => Dephospho-CoA + Diphosphate  (cytosol)
   Genes: 585202.3.1172_15.peg

4. Dephospho Coenzyme A Kinase, EC 2.7.1.24
   ATP + Dephospho-CoA => ADP + Coenzyme A + proton  (cytosol)
   Genes: 585202.3.428_12.peg

5. 2 dehydropantoate formaldehyde lyase 3 methyl 2 oxobutanoate forming
   2-Dehydropantoate <=> 3-methyl-2-oxobutanoate + formaldehyde  (cytosol)
   Genes: SMSK321_RS10775 or WP_000571266.1

6. 3-methyl-2-oxobutanoate hydroxymethyltransferase, EC 2.1.2.11
   3-methyl-2-oxobutanoate + Water + 5,10-Methylenetetrahydrofolate => 2-Dehydropantoate + 5,6,7,8-Tetrahydrofolate  (cytosol)
   Genes: SMSK321_RS10775 or WP_000571266.1

7. 2 dehydropantoate 2 reductase, EC 1.1.1.169
   2-Dehydropantoate + proton + Nicotinamide adenine dinucleotide phosphate - reduced <=> Nicotinamide adenine dinucleotide phosphate + (R)-Pantoate  (cytosol)
   Genes: ilvC [WP_000290683.1] or SMSK321_RS11135

8. pantothenate synthase, EC 6.3.2.1
   beta-alanine + ATP + (R)-Pantoate => AMP + proton + (R)-Pantothenate + Diphosphate  (cytosol)

9. Pantothenate Kinase, EC 2.7.1.33
   ATP + (R)-Pantothenate => D-4-Phosphopantothenate + ADP + proton  (cytosol)
   Genes: 585202.3.352_7.peg

10. Phosphopantothenate-Cysteine Ligase, EC 6.3.2.-, 6.3.2.5
   D-4-Phosphopantothenate + ATP + L-cysteine => N-((R)-4-Phosphopantothenoyl)-L-cysteine + AMP + proton + Diphosphate  (cytosol)
   Genes: SMSK321_RS06070

11. Phosphopantothenoylcysteine Decarboxylase, EC 4.1.1.36
   N-((R)-4-Phosphopantothenoyl)-L-cysteine + proton => Carbon dioxide + Pantetheine 4-phosphate  (cytosol)
   Genes: 585202.3.649.peg

12. (R)-4-Phosphopantothenate:L-Cysteine Ligase Ec:6.3.2.5
   D-4-Phosphopantothenate + CTP + L-cysteine => N-((R)-4-Phosphopantothenoyl)-L-cysteine + CMP + proton + Diphosphate  (cytosol)
   Genes: 585202.3.648.peg

Genes: SMSK321_RS10775, WP_000571266.1, SMSK321_RS07920, 585202.3.428_12.peg, ilvC, SMSK321_RS11135, 585202.3.352_7.peg, 585202.3.649.peg, SMSK321_RS06070, 585202.3.1172_15.peg, 585202.3.648.peg